Lactobacillus fermentum strain FTDC 8312 (Tjmoutinho/Lactobacillus): alpha-Linolenic acid metabolism
Organism: Limosilactobacillus fermentum
3 reactions and 1 gene.
The model file names no subsystems; reactions are grouped by the subsystem or pathway that their identifiers have in BiGG, VMH, KEGG or MetaCyc, so a group may be only a fragment of its pathway.

1. rxn07680 (rxn07680_c), EC 1.1.1.211, 1.1.1.35
   NAD + 3-Hydroxy-OPC8-CoA <-> NADH + H+ + 3-Oxo-OPC8-CoA  (cytosol)
   Genes: 1613_._133_._peg_._1242

2. rxn07688 (rxn07688_c), EC 1.1.1.211, 1.1.1.35
   NAD + 3-Hydroxy-OPC4-CoA <-> NADH + H+ + 3-Oxo-OPC4-CoA  (cytosol)
   Genes: 1613_._133_._peg_._1242

3. rxn07684 (rxn07684_c), EC 1.1.1.211, 1.1.1.35
   NAD + 3-Hydroxy-OPC6-CoA <-> NADH + H+ + 3-Oxo-OPC6-CoA  (cytosol)
   Genes: 1613_._133_._peg_._1242